AGORA2 Streptococcus gallolyticus subsp gallolyticus TX20005: Pentose phosphate pathway
Organism: Streptococcus gallolyticus subsp gallolyticus TX20005
15 reactions and 25 genes.

1. 6-phosphogluconate dehydratase (EDD), EC 4.2.1.12
   6-Phospho-D-gluconate → 2-Dehydro-3-deoxy-D-gluconate 6-phosphate + H2O  (cytosol)
   Genes: 545774.3.1940_2.peg
   MetaNetX MNXR1874

2. D-Glucono-1,5-lactone lactonohydrolase (G15LACH), EC 3.1.1.17
   Gluconolactone + H2O ⇌ D-gluconate + H+  (cytosol)
   Genes: FOC63_RS00995
   MetaNetX MNXR5689

3. ATP:Sedoheptulose 1-Phosphotransferase (HMR_9800), EC 2.7.1.3
   Sedoheptulose + ATP ⇌ Sedoheptulose 1-phosphate + ADP + H+  (cytosol)
   Genes: HMPREF9352_RS05600
   KEGG R03819

4. Phosphopentomutase (PPM), EC 5.4.2.-, 5.4.2.2, 5.4.2.7
   alpha-D-Ribose 1-phosphate ⇌ alpha-D-Ribose 5-phosphate  (cytosol)
   Genes: (FOC63_RS08980 or HMPREF9352_RS04620) or HMPREF9352_RS07390
   MetaNetX MNXR103115

5. Phosphoribosylpyrophosphate Synthetase (PRPPS), EC 2.7.6.1
   ATP + alpha-D-Ribose 5-phosphate ⇌ AMP + H+ + 5-Phospho-alpha-D-ribose 1-diphosphate  (cytosol)
   Genes: FOC63_RS04175 or HMPREF9352_RS00040 or HMPREF9352_RS04975
   MetaNetX MNXR103215

6. Ribose-5-Phosphate Isomerase (RPI), EC 5.3.1.6
   alpha-D-Ribose 5-phosphate ⇌ D-ribulose 5-phosphate(2-)  (cytosol)
   Genes: 545774.3.495_39.peg
   MetaNetX MNXR104084

7. Ribulose 5-Phosphate 3-Epimerase (RPE), EC 5.1.3.1
   D-ribulose 5-phosphate(2-) ⇌ D-xylulose 5-phosphate(2-)  (cytosol)
   Genes: (HMPREF9352_RS09530 or rpe or HMPREF9352_RS01700) or (HMPREF9352_RS04085 or FOC63_RS08445)
   KEGG R01529; MetaNetX MNXR104083

8. D-xylulose-5-phosphate:thiamin diphosphate glycolaldehydetransferase (TDPGAT)
   H+ + Thiamine diphosphate + D-xylulose 5-phosphate(2-) ⇌ alpha,beta-Dihydroxyethyl-ThDP + Glyceraldehyde 3-phosphate  (cytosol)
   Genes: FOC63_RS10840

9. 2-Deoxy-D-ribose-5-phosphate acetaldehyde-lyase (DRPAr), EC 4.1.2.4
   2-deoxy-D-ribose 5-phosphate(2-) ⇌ Acetaldehyde + Glyceraldehyde 3-phosphate  (cytosol)
   Genes: HMPREF9352_RS05590
   MetaNetX MNXR50871

10. Transketolase (TKT1), EC 2.2.1.1
   alpha-D-Ribose 5-phosphate + D-xylulose 5-phosphate(2-) ⇌ Glyceraldehyde 3-phosphate + Sedoheptulose 7-phosphate  (cytosol)
   Genes: 545774.3.1627_42.peg or 545774.3.2033_42.peg
   MetaNetX MNXR104868

11. Transketolase (TKT2), EC 2.2.1.1
   D-Erythrose 4-phosphate + D-xylulose 5-phosphate(2-) ⇌ D-Fructose 6-phosphate + Glyceraldehyde 3-phosphate  (cytosol)
   Genes: 545774.3.1627_42.peg or 545774.3.2033_42.peg
   KEGG R01830; MetaNetX MNXR104869

12. ATPSedoheptulose 7-phosphate 1-phosphotransferase (PFK_3), EC 2.7.1.11
   ATP + Sedoheptulose 7-phosphate → ADP + H+ + Sedoheptulose 1,7-bisphosphate  (cytosol)
   Genes: (HMPREF9352_RS04855 or pfkA) or HMPREF9352_RS02280
   MetaNetX MNXR4174

13. Sedoheptulose 1,7-bisphosphate D-glyceraldehyde-3-phosphate-lyase (FBA3), EC 4.1.2.13
   Sedoheptulose 1,7-bisphosphate ⇌ Dihydroxyacetone phosphate + D-Erythrose 4-phosphate  (cytosol)
   Genes: HMPREF9352_RS01220
   MetaNetX MNXR2186

14. D-Ribulokinase (RBK_D), EC 2.7.1.47
   ATP + D-ribulose → ADP + H+ + D-ribulose 5-phosphate(2-)  (cytosol)
   Genes: thiM or HMPREF9352_RS05800

15. 2-Deoxy-D-Ribose 1-Phosphate 1, 5-Phosphomutase Ec:5.4.2.7 (r0570)
   2-Deoxy-D-ribose 1-phosphate ⇌ 2-deoxy-D-ribose 5-phosphate(2-)  (cytosol)
   Genes: HMPREF9352_RS04620 or FOC63_RS08980
   MetaNetX MNXR4396

Genes: HMPREF9352_RS05590, 545774.3.1940_2.peg, HMPREF9352_RS01220, FOC63_RS00995, HMPREF9352_RS05600, HMPREF9352_RS04855, pfkA, HMPREF9352_RS02280, FOC63_RS08980, HMPREF9352_RS04620, HMPREF9352_RS07390, FOC63_RS04175, HMPREF9352_RS00040, HMPREF9352_RS04975, thiM, HMPREF9352_RS05800, HMPREF9352_RS09530, rpe, HMPREF9352_RS01700, HMPREF9352_RS04085, FOC63_RS08445, 545774.3.495_39.peg, FOC63_RS10840, 545774.3.1627_42.peg, 545774.3.2033_42.peg